Xylene degradation in Legionella pneumophila serogroup 1 (strain 2300/99 Alcoy)
Subsystem of Path2Models BMID000000141414, a genome-scale metabolic model of Legionella pneumophila serogroup 1 (strain 2300/99 Alcoy). It holds 5 reactions and 2 genes.
The model assigns no subsystems; reactions are grouped by the KEGG pathway of their KEGG reaction, so a group may be only a fragment of its pathway. Arrows are two-way because the pipeline did not curate directions.

1. R05298 (MNXR2998_i), EC 4.1.3.-, 4.1.3.39
   pyruvate + propanal ⇌ 4-hydroxy-2-oxohexanoate  (intracellular)
   Genes: lpa_03915

2. R05297 (MNXR55808_i), EC 4.2.1.132, 4.2.1.80
   2-Hydroxy-cis-hex-2,4-dienoate + H2O ⇌ 4-hydroxy-2-oxohexanoate  (intracellular)

3. R02601 (MNXR3976_i), EC 4.2.1.-, 4.2.1.80
   H2O + 2-Hydroxy-2,4-pentadienoate ⇌ 4-hydroxy-2-oxopentanoate  (intracellular)

4. 4-hydroxy-2-oxopentanoate pyruvate-lyase (acetaldehyde-forming) (MNXR2997_i), EC 4.1.3.39
   pyruvate + acetaldehyde ⇌ 4-hydroxy-2-oxopentanoate  (intracellular)
   Genes: lpa_03915 or MetaCyc_GHRR_2875_MONOMER

5. acetaldehyde:NAD+ oxidoreductase (CoA-acetylating) (MNXR353_i), EC 1.2.1.10
   H(+) + NADH(2-) + acetyl-CoA(4-) ⇌ CoA + acetaldehyde + NAD(+)  (intracellular)